Cardiolipin Biosynthesis CL(a-13:0/14:0/21:0/25:0) (SMP0230666)

Organism: Homo sapiens
Category: Metabolite Pathway / Metabolic

Description
Cardiolipin (CL) is an important component of the inner mitochondrial membrane where it constitutes about 20% of the total lipid composition. It is essential for the optimal function of numerous enzymes that are involved in mitochondrial energy metabolism (Wikipedia). Cardiolipin biosynthesis occurs mainly in the mitochondria, but there also exists an alternative synthesis route for CDP-diacylglycerol that takes place in the endoplasmic reticulum. This second route may supplement this pathway. All membrane-localized enzymes are coloured dark green in the image. First, dihydroxyacetone phosphate (or glycerone phosphate) from glycolysis is used by the cytosolic enzyme glycerol-3-phosphate dehydrogenase [NAD(+)] to synthesize sn-glycerol 3-phosphate. Second, the mitochondrial outer membrane enzyme glycerol-3-phosphate acyltransferase esterifies an acyl-group to the sn-1 position of sn-glycerol 3-phosphate to form 1-acyl-sn-glycerol 3-phosphate (lysophosphatidic acid or LPA). Third, the enzyme 1-acyl-sn-glycerol-3-phosphate acyltransferase converts LPA into phosphatidic acid (PA or 1,2-diacyl-sn-glycerol 3-phosphate) by esterifying an acyl-group to the sn-2 position of the glycerol backbone. PA is then transferred to the inner mitochondrial membrane to continue cardiolipin synthesis. Fourth, magnesium-dependent phosphatidate cytidylyltransferase catalyzes the conversion of PA into CDP-diacylglycerol. Fifth, CDP-diacylglycerol--glycerol-3-phosphate 3-phosphatidyltransferase synthesizes phosphatidylglycerophosphate (PGP). Sixth, phosphatidylglycerophosphatase and protein-tyrosine phosphatase dephosphorylates PGP to form phosphatidylglycerol (PG). Last, cardiolipin synthase catalyzes the synthesis of cardiolipin by transferring a phosphatidyl group from a second CDP-diacylglycerol to PG. It requires a divalent metal cation cofactor.

Reactions among these elements
1. Dihydroxyacetone phosphate + NADH => Glycerol 3-phosphate + NAD; enzyme: Glycerol-3-phosphate dehydrogenase [NAD(+)], cytoplasmic (GPD1)
2. Anteisotridecanoyl-CoA + Glycerol 3-phosphate => Coenzyme A + LysoPA(a-13:0/0:0); enzyme: Glycerol-3-phosphate acyltransferase (GPAM)

Proteins
Glycerol-3-phosphate dehydrogenase [NAD(+)], cytoplasmic (GPD1, P21695); 1-Acyl-sn-glycerol-3-phosphate acyltransferase epsilon (AGPAT5, Q9NUQ2); Phosphatidate cytidylyltransferase 2 (CDS2, O95674); CDP-diacylglycerol--glycerol-3-phosphate 3-phosphatidyltransferase, mitochondrial (PGS1, Q32NB8); Phosphatidylglycerophosphatase and protein-tyrosine phosphatase 1 (PTPMT1, Q8WUK0); Cardiolipin synthase (CRLS1, Q9UJA2); Glycerol-3-phosphate acyltransferase

Genes in the diagram
GPAM

Metabolites
Anteisotridecanoyl-CoA; Coenzyme A; Cytidine monophosphate; Cytidine triphosphate; Dihydroxyacetone phosphate; Glycerol 3-phosphate; Hydrogen Ion; LysoPA(a-13:0/0:0); NAD; NADH; PG(16:0/16:0); Phosphate; Pyrophosphate; Tetradecanoyl-CoA ; Water

References
PMID 16678169, PMID 21173190, PMID 22409430, PMID 18238778, PMID 16460752, PMID 24549054, PMID 7772607, PMID 14702039, PMID 17974005